Taurine and hypotaurine metabolism in Salmonella enterica subsp enterica serovar Heidelberg str 41573
Subsystem of AGORA2 Salmonella enterica subsp enterica serovar Heidelberg str 41573, a genome-scale metabolic model of Salmonella enterica subsp enterica serovar Heidelberg str 41573, version 2.01. It holds 3 reactions and 8 genes.

- L-cysteate(1-) + H+ -> CO2 + Taurine in the cytosol. 3-Sulfoalanine Carboxy-Lyase (EC 4.1.1.15, 4.1.1.29), encoded by WP_000978689.1 or WP_001278580.1. Rhea 25224; KEGG R01682; MetaNetX MNXR101032.
- L-arginine + Taurine <-> Ornithine + Taurocyamine in the cytosol. L-arginine:taurine amidinotransferase, encoded by SEEH1573_RS36235 or SEEH1573_RS27330 or WP_000130175.1 or WP_001072435.1 or SEEH1573_RS38165.
- H2O + Hypotaurine + NAD+ <-> H+ + NADH + Taurine in the cytosol. Hypotaurine:NAD+ Oxidoreductase, encoded by WP_000160778.1. MetaNetX MNXR105333.